A KEGG organism pathway
Organism: Luteolibacter sp. Populi (Prokaryotes > Bacteria > Verrucomicrobiota > Luteolibacter)
The steps and any description are KEGG's general ones. This genome's genes are matched to them by orthology.
Only part of this genome's gene assignments is listed here.

## Genes
- groL (ABWK72_13145): chaperonin GroEL [K04077; EC 5.6.1.7]
- htpG (ABWK72_02990): molecular chaperone HtpG [K04079]

Name of this pathway: Integrated stress response (ISR) signaling pathway - Luteolibacter sp. Populi
KEGG pathway lup04156
Class: Cellular Processes > Cell growth and death
